Cardiolipin Biosynthesis CL(i-12:0/i-13:0/i-21:0/i-24:0) (SMP0051673, PW052581)

Organism: Homo sapiens
Category: Disease

Description
Cardiolipin (CL) is an important component of the inner mitochondrial membrane where it constitutes about 20% of the total lipid composition. It is essential for the optimal function of numerous enzymes that are involved in mitochondrial energy metabolism. (Wikipedia) Cardiolipin biosynthesis occurs mainly in the mitochondria, but there also exists an alternative synthesis route for CDP-diacylglycerol that takes place in the endoplasmic reticulum. This second route may supplement this pathway. All membrane-localized enzymes are coloured dark green in the image. First, dihydroxyacetone phosphate (or glycerone phosphate) from glycolysis is used by the cytosolic enzyme glycerol-3-phosphate dehydrogenase [NAD(+)] to synthesize sn-glycerol 3-phosphate. Second, the mitochondrial outer membrane enzyme glycerol-3-phosphate acyltransferase esterifies an acyl-group to the sn-1 position of sn-glycerol 3-phosphate to form 1-acyl-sn-glycerol 3-phosphate (lysophosphatidic acid or LPA). Third, the enzyme 1-acyl-sn-glycerol-3-phosphate acyltransferase converts LPA into phosphatidic acid (PA or 1,2-diacyl-sn-glycerol 3-phosphate) by esterifying an acyl-group to the sn-2 position of the glycerol backbone. PA is then transferred to the inner mitochondrial membrane to continue cardiolipin synthesis. Fourth, magnesium-dependent phosphatidate cytidylyltransferase catalyzes the conversion of PA into CDP-diacylglycerol. Fifth, CDP-diacylglycerol--glycerol-3-phosphate 3-phosphatidyltransferase synthesizes phosphatidylglycerophosphate (PGP). Sixth, phosphatidylglycerophosphatase and protein-tyrosine phosphatase dephosphorylates PGP to form phosphatidylglycerol (PG). Last, cardiolipin synthase catalyzes the synthesis of cardiolipin by transferring a phosphatidyl group from a second CDP-diacylglycerol to PG. It requires a divalent metal cation cofactor. Newly synthesized cardiolipins undergo remodeling, a process carried out by the enzyme tafazzin. A mutated tafazzin gene disrupts this post-synthetic remodeling and causes Barth syndrome (BTHS), an X-linked human disease (PMID: 16973164). BTHS patients seem to lack acyl specificity and consequently, many potential cardiolipin species can exist (PMID: 16226238).

Steps
1. NADH + Dihydroxyacetone phosphate + Hydrogen Ion => NAD + Glycerol 3-phosphate; enzyme: Glycerol-3-phosphate dehydrogenase [NAD(+)], cytoplasmic (GPD1)
2. Isododecanoyl-CoA + Glycerol 3-phosphate => Coenzyme A + LPA(i-12:0/0:0); enzyme: Glycerol-3-phosphate acyltransferase 1, mitochondrial (GPAM)
3. LPA(i-12:0/0:0) + Isotridecanoyl-CoA => PA(i-12:0/i-13:0) + Coenzyme A; enzyme: 1-acyl-sn-glycerol-3-phosphate acyltransferase epsilon (AGPAT5)
4. PA(i-12:0/i-13:0) + Cytidine triphosphate => Pyrophosphate + CDP-DG(i-12:0/i-13:0); enzyme: Phosphatidate cytidylyltransferase 2 (CDS2); EC 2.7.7.41
5. CDP-DG(i-12:0/i-13:0) + Glycerol 3-phosphate => Cytidine monophosphate + PGP(i-12:0/i-13:0); enzyme: CDP-diacylglycerol--glycerol-3-phosphate 3-phosphatidyltransferase, mitochondrial (PGS1); EC 2.7.8.5
6. Water + PGP(i-12:0/i-13:0) => PG(i-12:0/i-13:0) + Phosphate; enzyme: Phosphatidylglycerophosphatase and protein-tyrosine phosphatase 1 (PTPMT1)
7. CDP-DG(i-21:0/i-24:0) + PG(i-12:0/i-13:0) => Cytidine monophosphate + CL(i-12:0/i-13:0/i-21:0/i-24:0); enzyme: Cardiolipin synthase (CRLS1)

Linked pathways
Glycolysis via Dihydroxyacetone phosphate

Proteins
Phosphatidate cytidylyltransferase 2 (CDS2, O95674); Cardiolipin synthase (CRLS1, Q9UJA2); CDP-diacylglycerol--glycerol-3-phosphate 3-phosphatidyltransferase, mitochondrial (PGS1, Q32NB8); Glycerol-3-phosphate acyltransferase 1, mitochondrial (GPAM, Q9HCL2); Glycerol-3-phosphate dehydrogenase [NAD(+)], cytoplasmic (GPD1, P21695); Phosphatidylglycerophosphatase and protein-tyrosine phosphatase 1 (PTPMT1, Q8WUK0); 1-acyl-sn-glycerol-3-phosphate acyltransferase epsilon (AGPAT5, Q9NUQ2)

Metabolites
CDP-DG(i-12:0/i-13:0); CDP-DG(i-21:0/i-24:0); CL(i-12:0/i-13:0/i-21:0/i-24:0); Coenzyme A; Cytidine monophosphate; Cytidine triphosphate; Dihydroxyacetone phosphate; Glycerol 3-phosphate; Hydrogen Ion; Isododecanoyl-CoA; Isotridecanoyl-CoA; LPA(i-12:0/0:0); NAD; NADH; PA(i-12:0/i-13:0); PG(i-12:0/i-13:0); PGP(i-12:0/i-13:0); Phosphate; Pyrophosphate; Water

References
PMID 16678169, PMID 21173190, PMID 22409430, PMID 18238778, PMID 16460752, PMID 24549054, PMID 7772607, PMID 14702039, PMID 17974005